S53_minglc_871_04-11-2021 (andreas-wagner-uzh/community-assembly-2022): Amino sugar and nucleotide sugar metabolism
Organism: an organism or community that the file does not name
5 reactions.
The model file names no subsystems; reactions are grouped by the subsystem or pathway that their identifiers have in BiGG, VMH, KEGG or MetaCyc, so a group may be only a fragment of its pathway.

1. N-Acetylneuraminate 9-phosphate phosphohydrolase
   H2O + N-Acetylneuraminate 9-phosphate → Phosphate + acnam  (cytosol)

2. N-Acetyl-D-glucosamine amidohydrolase
   H2O + N-Acetyl-D-glucosamine ⇌ Acetate + gam  (cytosol)

3. Acetyl-CoA:D-glucosamine-6-phosphate N-acetyltransferase
   Acetyl-CoA + gam6p → CoA + acgam6p  (cytosol)

4. N-Acetyl-D-glucosamine 1-phosphate 1,6-phosphomutase
   acgam6p ⇌ 2-acetamido-2-deoxy-1-O-phosphonato-alpha-D-glucopyranose  (cytosol)

5. UDP-4-dehydro-6-deoxy-glucose 3,5-epimerase
   UDP-4-oxo-6-deoxy-D-glucose → UDP-4-keto-rhamnose  (cytosol)